A KEGG organism pathway
Organism: Enterobacter chengduensis (Prokaryotes > Bacteria > Enterobacteria > Enterobacter) (part 4 of 10)
The steps and any description are KEGG's general ones. This genome's genes are matched to them by orthology.

[Reaction sequence 29]
1. D-Fructose 6-phosphate <=> D-Glucosamine 6-phosphate. L-Glutamine + D-Fructose 6-phosphate <=> L-Glutamate + D-Glucosamine 6-phosphate (R00768, EC 2.6.1.16). Catalysed by glutamine---fructose-6-phosphate transaminase (isomerizing): glmS (FY206_24540).
2. D-Glucosamine 6-phosphate <=> alpha-D-Glucosamine 1-phosphate. alpha-D-Glucosamine 1-phosphate <=> D-Glucosamine 6-phosphate (R02060, EC 5.4.2.10). Catalysed by phosphoglucosamine mutase: glmM (FY206_21745).
3. alpha-D-Glucosamine 1-phosphate <=> N-Acetyl-alpha-D-glucosamine 1-phosphate. Acetyl-CoA + alpha-D-Glucosamine 1-phosphate <=> CoA + N-Acetyl-alpha-D-glucosamine 1-phosphate (R05332, EC 2.3.1.157). Catalysed by bifunctional UDP-N-acetylglucosamine pyrophosphorylase / glucosamine-1-phosphate N-acetyltransferase: glmU (FY206_24535).
4. N-Acetyl-alpha-D-glucosamine 1-phosphate <=> UDP-N-acetyl-alpha-D-glucosamine. UTP + N-Acetyl-alpha-D-glucosamine 1-phosphate <=> Diphosphate + UDP-N-acetyl-alpha-D-glucosamine (R00416, EC 2.7.7.23). Catalysed by bifunctional UDP-N-acetylglucosamine pyrophosphorylase / glucosamine-1-phosphate N-acetyltransferase: glmU.
5. UDP-N-acetyl-alpha-D-glucosamine <=> UDP-N-acetyl-3-(1-carboxyvinyl)-D-glucosamine. Phosphoenolpyruvate + UDP-N-acetyl-alpha-D-glucosamine <=> UDP-N-acetyl-3-(1-carboxyvinyl)-D-glucosamine + Orthophosphate (R00660, EC 2.5.1.7). Catalysed by UDP-N-acetylglucosamine 1-carboxyvinyltransferase: murA (FY206_21820).
6. UDP-N-acetyl-3-(1-carboxyvinyl)-D-glucosamine <=> UDP-N-acetylmuramate. UDP-N-acetylmuramate + NAD+ <=> UDP-N-acetyl-3-(1-carboxyvinyl)-D-glucosamine + NADH + H+ (R03191, EC 1.3.1.98). Catalysed by UDP-N-acetylmuramate dehydrogenase: murB (FY206_23355). Alternatively: UDP-N-acetylmuramate + NADP+ <=> UDP-N-acetyl-3-(1-carboxyvinyl)-D-glucosamine + NADPH + H+ (R03192, EC 1.3.1.98). Catalysed by UDP-N-acetylmuramate dehydrogenase: murB.

[Reaction sequence 30]
1. Chorismate <=> Anthranilate. Chorismate + Ammonia <=> Anthranilate + Pyruvate + H2O (R00985, EC 4.1.3.27). Catalysed by anthranilate synthase component I: FY206_13785; anthranilate synthase/phosphoribosyltransferase: trpD (FY206_13790). Alternatively: Chorismate + L-Glutamine <=> Anthranilate + Pyruvate + L-Glutamate (R00986, EC 4.1.3.27). Catalysed by anthranilate synthase component I: FY206_13785; anthranilate synthase/phosphoribosyltransferase: trpD.
2. Anthranilate <=> N-(5-Phospho-D-ribosyl)anthranilate. N-(5-Phospho-D-ribosyl)anthranilate + Diphosphate <=> Anthranilate + 5-Phospho-alpha-D-ribose 1-diphosphate (R01073, EC 2.4.2.18). Catalysed by anthranilate synthase/phosphoribosyltransferase: trpD.
3. N-(5-Phospho-D-ribosyl)anthranilate <=> 1-(2-Carboxyphenylamino)-1-deoxy-D-ribulose 5-phosphate (R03509, EC 5.3.1.24). Catalysed by indole-3-glycerol phosphate synthase / phosphoribosylanthranilate isomerase: trpCF (FY206_13795).
4. 1-(2-Carboxyphenylamino)-1-deoxy-D-ribulose 5-phosphate <=> Indoleglycerol phosphate. 1-(2-Carboxyphenylamino)-1-deoxy-D-ribulose 5-phosphate <=> Indoleglycerol phosphate + CO2 + H2O (R03508, EC 4.1.1.48). Catalysed by indole-3-glycerol phosphate synthase / phosphoribosylanthranilate isomerase: trpCF.
5. Indoleglycerol phosphate <=> L-Tryptophan. L-Serine + Indoleglycerol phosphate <=> L-Tryptophan + D-Glyceraldehyde 3-phosphate + H2O (R02722, EC 4.2.1.20). Catalysed by tryptophan synthase alpha chain: trpA (FY206_13805); tryptophan synthase beta chain: trpB (FY206_13800).

[Reaction sequence 31]
1. L-Glutamine <=> Carbamoyl phosphate. 2 ATP + L-Glutamine + HCO3- + H2O <=> 2 ADP + Orthophosphate + L-Glutamate + Carbamoyl phosphate (R00575, EC 6.3.5.5). Catalysed by carbamoyl-phosphate synthase large subunit: carB (FY206_04050); carbamoyl-phosphate synthase small subunit: carA (FY206_04045).
2. Carbamoyl phosphate <=> N-Carbamoyl-L-aspartate. Carbamoyl phosphate + L-Aspartate <=> Orthophosphate + N-Carbamoyl-L-aspartate (R01397, EC 2.1.3.2). Catalysed by aspartate carbamoyltransferase catalytic subunit: pyrB (FY206_03040); aspartate carbamoyltransferase regulatory subunit: pyrI (FY206_03035).
3. N-Carbamoyl-L-aspartate <=> (S)-Dihydroorotate. (S)-Dihydroorotate + H2O <=> N-Carbamoyl-L-aspartate (R01993, EC 3.5.2.3). Catalysed by dihydroorotase: FY206_02965, pyrC (FY206_09770).
4. (S)-Dihydroorotate <=> Orotate. (S)-Dihydroorotate + Quinone <=> Orotate + Hydroquinone (R01868, EC 1.3.5.2). Catalysed by dihydroorotate dehydrogenase: pyrD (FY206_08950).
5. Orotate + 5-Phospho-alpha-D-ribose 1-diphosphate <=> Orotidine 5'-phosphate. Orotidine 5'-phosphate + Diphosphate <=> Orotate + 5-Phospho-alpha-D-ribose 1-diphosphate (R01870, EC 2.4.2.10). Catalysed by orotate phosphoribosyltransferase: pyrE (FY206_00560).
6. Orotidine 5'-phosphate <=> UMP. Orotidine 5'-phosphate <=> UMP + CO2 (R00965, EC 4.1.1.23). Catalysed by orotidine-5'-phosphate decarboxylase: pyrF (FY206_13620).

[Reaction sequence 32]
1. Acetyl-CoA + Oxaloacetate <=> Citrate. Reaction R00351 (FY206_07655), as in step 1 of reaction sequence 4.
2. Citrate <=> cis-Aconitate. Reaction R01325 (acnB, acnA), as in step 2 of reaction sequence 4.
3. cis-Aconitate <=> Isocitrate. Reaction R01900 (acnB, acnA), as in step 2 of reaction sequence 4.
4. Isocitrate <=> Glyoxylate. Isocitrate <=> Succinate + Glyoxylate (R00479, EC 4.1.3.1). Catalysed by isocitrate/methylisocitrate lyase: aceA (FY206_01270).
5. Acetyl-CoA + Glyoxylate <=> (S)-Malate. (S)-Malate + CoA <=> Acetyl-CoA + H2O + Glyoxylate (R00472, EC 2.3.3.9). Catalysed by malate synthase: aceB (FY206_01265).
6. (S)-Malate <=> Oxaloacetate. Reaction R00342 (mdh), as in step 10 of reaction sequence 4.

[Reaction sequence 33]
1. UDP-glucose <=> UDP-glucuronate. UDP-glucose + H2O + 2 NAD+ <=> UDP-glucuronate + 2 NADH + 2 H+ (R00286, EC 1.1.1.22). Catalysed by UDPglucose 6-dehydrogenase: FY206_16135.
2. UDP-glucuronate <=> UDP-L-Ara4O. UDP-glucuronate + NAD+ <=> UDP-L-Ara4O + CO2 + NADH + H+ (R07658, EC 1.1.1.305). Catalysed by UDP-4-amino-4-deoxy-L-arabinose formyltransferase / UDP-glucuronic acid dehydrogenase (UDP-4-keto-hexauronic acid decarboxylating): arnA (FY206_22985).
3. UDP-L-Ara4O <=> UDP-L-Ara4N. UDP-L-Ara4O + L-Glutamate <=> UDP-L-Ara4N + 2-Oxoglutarate (R07659, EC 2.6.1.87). Catalysed by UDP-4-amino-4-deoxy-L-arabinose-oxoglutarate aminotransferase: arnB (FY206_22995).
4. UDP-L-Ara4N <=> UDP-L-Ara4FN. 10-Formyltetrahydrofolate + UDP-L-Ara4N <=> Tetrahydrofolate + UDP-L-Ara4FN (R07660, EC 2.1.2.13). Catalysed by UDP-4-amino-4-deoxy-L-arabinose formyltransferase / UDP-glucuronic acid dehydrogenase (UDP-4-keto-hexauronic acid decarboxylating): arnA.
5. UDP-L-Ara4FN <=> Undecaprenyl phosphate alpha-L-Ara4FN. UDP-L-Ara4FN + di-trans,poly-cis-Undecaprenyl phosphate <=> Undecaprenyl phosphate alpha-L-Ara4FN + UDP (R07661, EC 2.4.2.53). Catalysed by undecaprenyl-phosphate 4-deoxy-4-formamido-L-arabinose transferase: arnC (FY206_22990).
6. Undecaprenyl phosphate alpha-L-Ara4FN <=> Undecaprenyl phosphate alpha-L-Ara4N. Undecaprenyl phosphate alpha-L-Ara4FN + H2O <=> Undecaprenyl phosphate alpha-L-Ara4N + Formate (R07662, EC 3.5.1.-). Catalysed by undecaprenyl phosphate-alpha-L-ara4FN deformylase: FY206_22980.

[Reaction sequence 34]
1. D-Glucose 1-phosphate <=> ADP-glucose. ATP + D-Glucose 1-phosphate <=> Diphosphate + ADP-glucose (R00948, EC 2.7.7.27). Catalysed by glucose-1-phosphate adenylyltransferase: glgC (FY206_22905).
2. ADP-glucose <=> Amylose. ADP-glucose + Amylose <=> ADP + Amylose (R02421, EC 2.4.1.21). Catalysed by starch synthase: glgA (FY206_22900).
3. Amylose <=> Starch (R02110, EC 2.4.1.18). Catalysed by 1,4-alpha-glucan branching enzyme: glgB (FY206_22915).
4. Starch <=> Maltodextrin. Starch + n H2O <=> (n+1) Maltodextrin (R11261, EC 3.2.1.68). Catalysed by isoamylase: glgX (FY206_12615).
5. Maltodextrin <=> 1-alpha-D-[(1->4)-alpha-D-Glucosyl](n-1)-alpha-D-glucopyranoside (R01824, EC 5.4.99.15). Catalysed by (1->4)-alpha-D-glucan 1-alpha-D-glucosylmutase: treY (FY206_12620).
6. 1-alpha-D-[(1->4)-alpha-D-Glucosyl](n-1)-alpha-D-glucopyranoside <=> alpha,alpha-Trehalose. 1-alpha-D-[(1->4)-alpha-D-Glucosyl](n-1)-alpha-D-glucopyranoside + H2O <=> alpha,alpha-Trehalose + Maltodextrin (R11256, EC 3.2.1.141). Catalysed by maltooligosyltrehalose trehalohydrolase: treZ (FY206_12625).

[Reaction sequence 35]
1. UDP <=> dUDP. Reaction R02018 (nrdA, nrdE, nrdB, nrdF), as in step 7 of reaction sequence 22.
2. dUDP <=> dUTP. Reaction R02331 (FY206_18230), as in step 8 of reaction sequence 22.
3. dUTP <=> dUMP. dUTP + H2O <=> dUMP + Diphosphate (R02100, EC 3.6.1.23). Catalysed by dUTP diphosphatase: FY206_00570.
4. dUMP <=> dTMP. dUMP + 5,10-Methylenetetrahydrofolate <=> Dihydrofolate + dTMP (R02101, EC 2.1.1.45). Catalysed by thymidylate synthase: thyA (FY206_19815).
5. dTMP <=> dTDP. ATP + dTMP <=> ADP + dTDP (R02094, EC 2.7.4.9). Catalysed by dTMP kinase: FY206_09955.
6. dTDP <=> dTTP. ATP + dTDP <=> ADP + dTTP (R02093, EC 2.7.4.6). Catalysed by nucleoside-diphosphate kinase: FY206_18230.

[Reaction sequence 36]
1. L-Glutamate <=> N-Acetyl-L-glutamate. Acetyl-CoA + L-Glutamate <=> CoA + N-Acetyl-L-glutamate (R00259, EC 2.3.1.1). Catalysed by amino-acid N-acetyltransferase: FY206_19770.
2. N-Acetyl-L-glutamate <=> N-Acetyl-L-glutamate 5-phosphate. ATP + N-Acetyl-L-glutamate <=> ADP + N-Acetyl-L-glutamate 5-phosphate (R02649, EC 2.7.2.8). Catalysed by acetylglutamate kinase: argB (FY206_23850).
3. N-Acetyl-L-glutamate 5-phosphate <=> N-Acetyl-L-glutamate 5-semialdehyde. N-Acetyl-L-glutamate 5-semialdehyde + Orthophosphate + NADP+ <=> N-Acetyl-L-glutamate 5-phosphate + NADPH + H+ (R03443, EC 1.2.1.38). Catalysed by N-acetyl-gamma-glutamyl-phosphate reductase: argC (FY206_23855).
4. N-Acetyl-L-glutamate 5-semialdehyde <=> N-Acetylornithine. N-Acetylornithine + 2-Oxoglutarate <=> N-Acetyl-L-glutamate 5-semialdehyde + L-Glutamate (R02283, EC 2.6.1.11). Catalysed by acetylornithine/N-succinyldiaminopimelate aminotransferase: FY206_22660.
5. N-Acetylornithine <=> L-Ornithine. N-Acetylornithine + H2O <=> Acetate + L-Ornithine (R00669, EC 3.5.1.16). Catalysed by acetylornithine deacetylase: argE (FY206_23860).

[Reaction sequence 37]
1. IMP <=> Xanthosine 5'-phosphate. IMP + NAD+ + H2O <=> Xanthosine 5'-phosphate + NADH + H+ (R01130, EC 1.1.1.205). Catalysed by IMP dehydrogenase: guaB (FY206_18160).
2. Xanthosine 5'-phosphate <=> GMP. ATP + Xanthosine 5'-phosphate + Ammonia <=> AMP + Diphosphate + GMP (R01230, EC 6.3.5.2). Catalysed by GMP synthase (glutamine-hydrolysing): guaA (FY206_18155). Alternatively: ATP + Xanthosine 5'-phosphate + L-Glutamine + H2O <=> AMP + Diphosphate + GMP + L-Glutamate (R01231, EC 6.3.5.2). Catalysed by GMP synthase (glutamine-hydrolysing): guaA.
3. GMP <=> GDP. ATP + GMP <=> ADP + GDP (R00332, EC 2.7.4.8). Catalysed by guanylate kinase: FY206_00485.
4. GDP <=> GTP. ATP + GDP <=> ADP + GTP (R00330, EC 2.7.4.6). Catalysed by nucleoside-diphosphate kinase: FY206_18230.

[Reaction sequence 38]
1. UMP <=> UDP. ATP + UMP <=> ADP + UDP (R00158, EC 2.7.4.22). Catalysed by uridylate kinase: pyrH (FY206_04750).
2. UDP <=> UTP. ATP + UDP <=> ADP + UTP (R00156, EC 2.7.4.6). Catalysed by nucleoside-diphosphate kinase: FY206_18230.
3. UTP <=> CTP. ATP + UTP + Ammonia <=> ADP + Orthophosphate + CTP (R00571, EC 6.3.4.2). Catalysed by CTP synthase: pyrG (FY206_19615). Alternatively: ATP + UTP + L-Glutamine + H2O <=> ADP + Orthophosphate + CTP + L-Glutamate (R00573, EC 6.3.4.2). Catalysed by CTP synthase: pyrG.
4. CTP <=> CDP. ATP + CDP <=> ADP + CTP (R00570, EC 2.7.4.6). Catalysed by nucleoside-diphosphate kinase: FY206_18230.

[Reaction sequence 39]
1. Putrescine <=> gamma-L-Glutamylputrescine. ATP + L-Glutamate + Putrescine <=> ADP + Orthophosphate + gamma-L-Glutamylputrescine (R07414, EC 6.3.1.11). Catalysed by gamma-glutamylputrescine synthase: FY206_11410, FY206_16665.
2. gamma-L-Glutamylputrescine <=> gamma-Glutamyl-gamma-aminobutyraldehyde. gamma-L-Glutamylputrescine + H2O + Oxygen <=> gamma-Glutamyl-gamma-aminobutyraldehyde + Ammonia + Hydrogen peroxide (R07415, EC 1.4.3.-). Catalysed by gamma-glutamylputrescine oxidase: FY206_11390.
3. gamma-Glutamyl-gamma-aminobutyraldehyde <=> 4-(L-gamma-Glutamylamino)butanoate. gamma-Glutamyl-gamma-aminobutyraldehyde + NAD+ + H2O <=> 4-(L-gamma-Glutamylamino)butanoate + NADH + H+ (R07417, EC 1.2.1.99). Catalysed by 4-(gamma-glutamylamino)butanal dehydrogenase: puuC (FY206_11395). Alternatively: gamma-Glutamyl-gamma-aminobutyraldehyde + NADP+ + H2O <=> 4-(L-gamma-Glutamylamino)butanoate + NADPH + H+ (R07418, EC 1.2.1.99). Catalysed by 4-(gamma-glutamylamino)butanal dehydrogenase: puuC.
4. 4-(L-gamma-Glutamylamino)butanoate <=> 4-Aminobutanoate. 4-(L-gamma-Glutamylamino)butanoate + H2O <=> 4-Aminobutanoate + L-Glutamate (R07419, EC 3.5.1.94). Catalysed by gamma-glutamyl-gamma-aminobutyrate hydrolase: puuD (FY206_11405).

[Reaction sequence 40]
1. D-Glucuronate <=> D-Fructuronate (R01482, EC 5.3.1.12). Catalysed by glucuronate isomerase: uxaC (FY206_21450).
2. D-Fructuronate <=> D-Mannonate. D-Mannonate + NAD+ <=> D-Fructuronate + NADH + H+ (R02454, EC 1.1.1.57). Catalysed by fructuronate reductase: FY206_11625.
3. D-Mannonate <=> 2-Dehydro-3-deoxy-D-gluconate. D-Mannonate <=> 2-Dehydro-3-deoxy-D-gluconate + H2O (R05606, EC 4.2.1.8). Catalysed by mannonate dehydratase: uxuA (FY206_16770); mannonate dehydratase: rspA (FY206_11610).
4. 2-Dehydro-3-deoxy-D-gluconate <=> 2-Dehydro-3-deoxy-6-phospho-D-gluconate. ATP + 2-Dehydro-3-deoxy-D-gluconate <=> ADP + 2-Dehydro-3-deoxy-6-phospho-D-gluconate (R01541, EC 2.7.1.45). Catalysed by 2-dehydro-3-deoxygluconokinase: FY206_01005, FY206_23275.
5. 2-Dehydro-3-deoxy-6-phospho-D-gluconate <=> Pyruvate + D-Glyceraldehyde 3-phosphate. 2-Dehydro-3-deoxy-6-phospho-D-gluconate <=> D-Glyceraldehyde 3-phosphate + Pyruvate (R05605, EC 4.1.2.14). Catalysed by 2-dehydro-3-deoxyphosphogluconate aldolase / (4S)-4-hydroxy-2-oxoglutarate aldolase: FY206_14665.

[Reaction sequence 41]
1. Sedoheptulose 7-phosphate <=> D-glycero-beta-D-manno-Heptose 7-phosphate (R05645, EC 5.3.1.28). Catalysed by D-sedoheptulose 7-phosphate isomerase: lpcA (FY206_05030).
2. D-glycero-beta-D-manno-Heptose 7-phosphate <=> D-glycero-beta-D-manno-Heptose 1,7-bisphosphate. ATP + D-glycero-beta-D-manno-Heptose 7-phosphate <=> ADP + D-glycero-beta-D-manno-Heptose 1,7-bisphosphate (R05646, EC 2.7.1.167). Catalysed by D-beta-D-heptose 7-phosphate kinase / D-beta-D-heptose 1-phosphate adenosyltransferase: hldE (FY206_21035).
3. D-glycero-beta-D-manno-Heptose 1,7-bisphosphate <=> D-glycero-beta-D-manno-Heptose 1-phosphate. D-glycero-beta-D-manno-Heptose 1,7-bisphosphate + H2O <=> D-glycero-beta-D-manno-Heptose 1-phosphate + Orthophosphate (R05647, EC 3.1.3.82). Catalysed by D-glycero-D-manno-heptose 1,7-bisphosphate phosphatase: gmhB (FY206_04895).
4. D-glycero-beta-D-manno-Heptose 1-phosphate <=> ADP-D-glycero-beta-D-manno-heptose. ATP + D-glycero-beta-D-manno-Heptose 1-phosphate <=> Diphosphate + ADP-D-glycero-beta-D-manno-heptose (R05644, EC 2.7.7.70). Catalysed by D-beta-D-heptose 7-phosphate kinase / D-beta-D-heptose 1-phosphate adenosyltransferase: hldE.
5. ADP-D-glycero-beta-D-manno-heptose <=> ADP-L-glycero-beta-D-manno-heptose (R05176, EC 5.1.3.20). Catalysed by ADP-L-glycero-D-manno-heptose 6-epimerase: rfaD (FY206_00665).

[Reaction sequence 42]
1. L-Aspartate <=> Iminoaspartate. L-Aspartate + Oxygen <=> Iminoaspartate + Hydrogen peroxide (R00481, EC 1.4.3.16). Catalysed by L-aspartate oxidase: nadB (FY206_18485).
2. Iminoaspartate <=> Quinolinate. Quinolinate + 2 H2O + Orthophosphate <=> Iminoaspartate + Glycerone phosphate (R04292, EC 2.5.1.72). Catalysed by quinolinate synthase: nadA (FY206_07780).
3. Quinolinate <=> Nicotinate D-ribonucleotide. Nicotinate D-ribonucleotide + Diphosphate + CO2 <=> Quinolinate + 5-Phospho-alpha-D-ribose 1-diphosphate (R03348, EC 2.4.2.19). Catalysed by nicotinate-nucleotide pyrophosphorylase (carboxylating): nadC (FY206_04380).
4. Nicotinate D-ribonucleotide <=> Deamino-NAD+. ATP + Nicotinate D-ribonucleotide <=> Diphosphate + Deamino-NAD+ (R03005, EC 2.7.7.1, 2.7.7.18). Catalysed by nicotinate-nucleotide adenylyltransferase: nadD (FY206_07375); HTH-type transcriptional regulator, transcriptional repressor of NAD biosynthesis genes: nadR (FY206_03850).
5. Deamino-NAD+ <=> NAD+. ATP + Deamino-NAD+ + Ammonia <=> AMP + Diphosphate + NAD+ (R00189, EC 6.3.1.5). Catalysed by NAD+ synthase: nadE (FY206_10450).

[Reaction sequence 43]
1. L-Valine <=> 3-Methyl-2-oxobutanoic acid. Reaction R01214 (ilvE), as in step 5 of reaction sequence 7.
2. 3-Methyl-2-oxobutanoic acid <=> 2-Dehydropantoate. 5,10-Methylenetetrahydrofolate + 3-Methyl-2-oxobutanoic acid + H2O <=> Tetrahydrofolate + 2-Dehydropantoate (R01226, EC 2.1.2.11). Catalysed by 3-methyl-2-oxobutanoate hydroxymethyltransferase: panB (FY206_04585).
3. 2-Dehydropantoate <=> (R)-Pantoate. (R)-Pantoate + NADP+ <=> 2-Dehydropantoate + NADPH + H+ (R02472, EC 1.1.1.169). Catalysed by 2-dehydropantoate 2-reductase: panE (FY206_06210), FY206_06860.
4. New starting compound: L-Aspartate <=> beta-Alanine. L-Aspartate <=> beta-Alanine + CO2 (R00489, EC 4.1.1.11). Catalysed by aspartate 1-decarboxylase: panD (FY206_04575).
5. (R)-Pantoate + beta-Alanine <=> Pantothenate. ATP + (R)-Pantoate + beta-Alanine <=> AMP + Diphosphate + Pantothenate (R02473, EC 6.3.2.1). Catalysed by pantoate--beta-alanine ligase: panC (FY206_04580).

[Reaction sequence 44]
1. Pantothenate <=> D-4'-Phosphopantothenate. ATP + Pantothenate <=> ADP + D-4'-Phosphopantothenate (R03018, EC 2.7.1.33). Catalysed by type I pantothenate kinase: coaA (FY206_01085).
2. D-4'-Phosphopantothenate <=> (R)-4'-Phosphopantothenoyl-L-cysteine. CTP + D-4'-Phosphopantothenate + L-Cysteine <=> CMP + Diphosphate + (R)-4'-Phosphopantothenoyl-L-cysteine (R04231, EC 6.3.2.5). Catalysed by phosphopantothenoylcysteine decarboxylase / phosphopantothenate---cysteine ligase: coaBC (FY206_00575).
3. (R)-4'-Phosphopantothenoyl-L-cysteine <=> Pantetheine 4'-phosphate. (R)-4'-Phosphopantothenoyl-L-cysteine <=> Pantetheine 4'-phosphate + CO2 (R03269, EC 4.1.1.36). Catalysed by phosphopantothenoylcysteine decarboxylase / phosphopantothenate---cysteine ligase: coaBC.
4. Pantetheine 4'-phosphate <=> Dephospho-CoA. ATP + Pantetheine 4'-phosphate <=> Diphosphate + Dephospho-CoA (R03035, EC 2.7.7.3). Catalysed by pantetheine-phosphate adenylyltransferase: coaD (FY206_00600).
5. Dephospho-CoA <=> CoA. ATP + Dephospho-CoA <=> ADP + CoA (R00130, EC 2.7.1.24). Catalysed by dephospho-CoA kinase: coaE (FY206_04355).

[Reaction sequence 45]
1. Pimeloyl-[acyl-carrier protein] <=> 8-Amino-7-oxononanoate. Pimeloyl-[acyl-carrier protein] + L-Alanine <=> 8-Amino-7-oxononanoate + Acyl-carrier protein + CO2 (R10124, EC 2.3.1.47). Catalysed by 8-amino-7-oxononanoate synthase: bioF (FY206_07915).
2. New starting compound: Pimeloyl-CoA <=> 8-Amino-7-oxononanoate. Pimeloyl-CoA + L-Alanine <=> 8-Amino-7-oxononanoate + CoA + CO2 (R03210, EC 2.3.1.47). Catalysed by 8-amino-7-oxononanoate synthase: bioF.
3. 8-Amino-7-oxononanoate <=> 7,8-Diaminononanoate. S-Adenosyl-L-methionine + 8-Amino-7-oxononanoate <=> S-Adenosyl-4-methylthio-2-oxobutanoate + 7,8-Diaminononanoate (R03231, EC 2.6.1.62). Catalysed by adenosylmethionine---8-amino-7-oxononanoate aminotransferase: bioA (FY206_07905).
4. 7,8-Diaminononanoate <=> Dethiobiotin. ATP + 7,8-Diaminononanoate + CO2 <=> ADP + Orthophosphate + Dethiobiotin (R03182, EC 6.3.3.3). Catalysed by dethiobiotin synthetase: bioD (FY206_07925), bioD (FY206_11440).
5. Dethiobiotin <=> Biotin. Dethiobiotin + Sulfur donor + 2 S-Adenosyl-L-methionine + 2 e- + 2 H+ <=> Biotin + 2 L-Methionine + 2 5'-Deoxyadenosine (R01078, EC 2.8.1.6). Catalysed by biotin synthase: bioB (FY206_07910).

[Reaction sequence 46]
1. 3,4-Dihydroxyphenylacetate <=> 2-Hydroxy-5-carboxymethylmuconate semialdehyde. 3,4-Dihydroxyphenylacetate + Oxygen <=> 2-Hydroxy-5-carboxymethylmuconate semialdehyde (R03303, EC 1.13.11.15). Catalysed by 3,4-dihydroxyphenylacetate 2,3-dioxygenase: hpaD (FY206_03560).
2. 2-Hydroxy-5-carboxymethylmuconate semialdehyde <=> 5-Carboxymethyl-2-hydroxymuconate. 2-Hydroxy-5-carboxymethylmuconate semialdehyde + NAD+ + H2O <=> 5-Carboxymethyl-2-hydroxymuconate + NADH + H+ (R04418, EC 1.2.1.60). Catalysed by 5-carboxymethyl-2-hydroxymuconic-semialdehyde dehydrogenase: hpaE (FY206_03565).
3. 5-Carboxymethyl-2-hydroxymuconate <=> 5-Carboxy-2-oxohept-3-enedioate (R04379, EC 5.3.3.10). Catalysed by 5-carboxymethyl-2-hydroxymuconate isomerase: FY206_03555.
4. 5-Carboxy-2-oxohept-3-enedioate <=> 2-Hydroxyhepta-2,4-dienedioate. 5-Carboxy-2-oxohept-3-enedioate <=> 2-Hydroxyhepta-2,4-dienedioate + CO2 (R04380, EC 4.1.1.68). Catalysed by 5-oxopent-3-ene-1,2,5-tricarboxylate decarboxylase / 2-hydroxyhepta-2,4-diene-1,7-dioate isomerase: FY206_03570.
5. 2-Hydroxyhepta-2,4-dienedioate <=> 2-Oxohept-3-enedioate. 2-Oxohept-3-enedioate <=> 2-Hydroxyhepta-2,4-dienedioate (R04134, EC 5.3.3.-). Catalysed by 5-oxopent-3-ene-1,2,5-tricarboxylate decarboxylase / 2-hydroxyhepta-2,4-diene-1,7-dioate isomerase: FY206_03570.

[Reaction sequence 47]
1. Ascorbate <=> L-Ascorbate 6-phosphate. Protein N(pi)-phospho-L-histidine + Ascorbate <=> Protein histidine + L-Ascorbate 6-phosphate (R07671, EC 2.7.1.194). Catalysed by ascorbate PTS system EIIA or EIIAB component: ulaC (FY206_02700), FY206_17230; ascorbate PTS system EIIB component: ulaB (FY206_02695), FY206_17225; ascorbate PTS system EIIC component: ulaA (FY206_02690), FY206_17220.
2. L-Ascorbate 6-phosphate <=> 3-Dehydro-L-gulonate 6-phosphate. L-Ascorbate 6-phosphate + H2O <=> 3-Dehydro-L-gulonate 6-phosphate (R07677, EC 3.1.1.-). Catalysed by L-ascorbate 6-phosphate lactonase: ulaG (FY206_02685).
3. 3-Dehydro-L-gulonate 6-phosphate <=> L-Xylulose 5-phosphate. 3-Dehydro-L-gulonate 6-phosphate + H+ <=> L-Xylulose 5-phosphate + CO2 (R07125, EC 4.1.1.85). Catalysed by 3-dehydro-L-gulonate-6-phosphate decarboxylase: ulaD (FY206_00855), ulaD (FY206_02705).
4. L-Xylulose 5-phosphate <=> L-Ribulose 5-phosphate. L-Ribulose 5-phosphate <=> L-Xylulose 5-phosphate (R03244, EC 5.1.3.22). Catalysed by L-ribulose-5-phosphate 3-epimerase: FY206_00850, FY206_02710.
5. L-Ribulose 5-phosphate <=> D-Xylulose 5-phosphate (R05850, EC 5.1.3.4). Catalysed by L-ribulose-5-phosphate 4-epimerase: araD (FY206_00845), FY206_02715, araD (FY206_04140).

[Reaction sequence 48]
1. D-Galacturonate <=> D-Tagaturonate (R01983, EC 5.3.1.12). Catalysed by glucuronate isomerase: uxaC.
2. D-Tagaturonate <=> D-Altronate. D-Altronate + NAD+ <=> D-Tagaturonate + NADH + H+ (R02555, EC 1.1.1.58). Catalysed by tagaturonate reductase: FY206_12445.
3. D-Altronate <=> 2-Dehydro-3-deoxy-D-gluconate. D-Altronate <=> 2-Dehydro-3-deoxy-D-gluconate + H2O (R01540, EC 4.2.1.7). Catalysed by altronate hydrolase: FY206_21445.
4. 2-Dehydro-3-deoxy-D-gluconate <=> 2-Dehydro-3-deoxy-6-phospho-D-gluconate. Reaction R01541 (FY206_01005, FY206_23275), as in step 4 of reaction sequence 40.
5. 2-Dehydro-3-deoxy-6-phospho-D-gluconate <=> Pyruvate + D-Glyceraldehyde 3-phosphate. Reaction R05605 (FY206_14665), as in step 5 of reaction sequence 40.

[Reaction sequence 49]
1. L-Arginine <=> N2-Succinyl-L-arginine. Succinyl-CoA + L-Arginine <=> CoA + N2-Succinyl-L-arginine (R00832, EC 2.3.1.109). Catalysed by arginine N-succinyltransferase: astA (FY206_10415).
2. N2-Succinyl-L-arginine <=> N2-Succinyl-L-ornithine. N2-Succinyl-L-arginine + 2 H2O <=> N2-Succinyl-L-ornithine + CO2 + 2 Ammonia (R04189, EC 3.5.3.23). Catalysed by succinylarginine dihydrolase: astB (FY206_10425).
3. N2-Succinyl-L-ornithine <=> N-Succinyl-L-glutamate 5-semialdehyde. N2-Succinyl-L-ornithine + 2-Oxoglutarate <=> N-Succinyl-L-glutamate 5-semialdehyde + L-Glutamate (R04217, EC 2.6.1.81). Catalysed by succinylornithine aminotransferase: FY206_10410.
4. N-Succinyl-L-glutamate 5-semialdehyde <=> N-Succinyl-L-glutamate. N-Succinyl-L-glutamate 5-semialdehyde + NAD+ + H2O <=> N-Succinyl-L-glutamate + NADH + H+ (R05049, EC 1.2.1.71). Catalysed by succinylglutamic semialdehyde dehydrogenase: astD (FY206_10420).
5. N-Succinyl-L-glutamate <=> L-Glutamate. N-Succinyl-L-glutamate + H2O <=> L-Glutamate + Succinate (R00411, EC 3.5.1.96). Catalysed by succinylglutamate desuccinylase: astE (FY206_10430).

[Reaction sequence 50]
1. GTP <=> (8S)-3',8-Cyclo-7,8-dihydroguanosine 5'-triphosphate. GTP + S-Adenosyl-L-methionine + Reduced acceptor <=> (8S)-3',8-Cyclo-7,8-dihydroguanosine 5'-triphosphate + 5'-Deoxyadenosine + L-Methionine + Acceptor (R09394, EC 4.1.99.22). Catalysed by GTP 3',8-cyclase: moaA (FY206_07950).
2. (8S)-3',8-Cyclo-7,8-dihydroguanosine 5'-triphosphate <=> Precursor Z. (8S)-3',8-Cyclo-7,8-dihydroguanosine 5'-triphosphate + H2O <=> Precursor Z + Diphosphate (R11372, EC 4.6.1.17). Catalysed by cyclic pyranopterin monophosphate synthase: moaC (FY206_07960).
3. Precursor Z <=> Molybdopterin. Precursor Z + 2 Thiocarboxy-[sulfur-carrier protein] <=> Molybdopterin + 2 Sulfur-carrier protein (R09395, EC 2.8.1.12). Catalysed by molybdopterin synthase catalytic subunit: moaE (FY206_07970).
4. Molybdopterin <=> Adenylated molybdopterin. ATP + Molybdopterin <=> Diphosphate + Adenylated molybdopterin (R09726, EC 2.7.7.75). Catalysed by molybdopterin adenylyltransferase: moaB (FY206_07955); molybdopterin adenylyltransferase: FY206_03970.
5. Adenylated molybdopterin <=> Molybdoenzyme molybdenum cofactor. Adenylated molybdopterin + Molybdate <=> Molybdoenzyme molybdenum cofactor + AMP + H2O (R09735, EC 2.10.1.1). Catalysed by molybdopterin molybdotransferase: moeA (FY206_08240).

[Reaction sequence 51]
1. Uracil <=> (Z)-3-Ureidoacrylate peracid. Uracil + Reduced FMN + Oxygen <=> (Z)-3-Ureidoacrylate peracid + FMN (R09936, EC 1.14.99.46). Catalysed by pyrimidine oxygenase: rutA (FY206_09415); flavin reductase: rutF (FY206_09390).
2. (Z)-3-Ureidoacrylate peracid <=> (Z)-3-Peroxyaminoacrylate. (Z)-3-Ureidoacrylate peracid + H2O <=> (Z)-3-Peroxyaminoacrylate + Carbamate (R09947, EC 3.5.1.110). Catalysed by ureidoacrylate peracid hydrolase: rutB (FY206_09410).
3. (Z)-3-Peroxyaminoacrylate <=> Aminoacrylate (R09982). Catalysed by aminoacrylate peracid reductase: rutC (FY206_09405).
4. Aminoacrylate <=> 3-Oxopropanoate. Aminoacrylate + H2O <=> 3-Oxopropanoate + Ammonia (R09983, EC 3.5.1.-). Catalysed by aminoacrylate hydrolase: rutD (FY206_09400).
5. 3-Oxopropanoate <=> 3-Hydroxypropanoate. 3-Hydroxypropanoate + NADP+ <=> 3-Oxopropanoate + NADPH + H+ (R09289, EC 1.1.1.-). Catalysed by 3-hydroxypropanoate dehydrogenase: FY206_09395; 3-hydroxy acid dehydrogenase / malonic semialdehyde reductase: ydfG (FY206_11645).

[Reaction sequence 52]
1. IMP <=> N6-(1,2-Dicarboxyethyl)-AMP. GTP + IMP + L-Aspartate <=> GDP + Orthophosphate + N6-(1,2-Dicarboxyethyl)-AMP (R01135, EC 6.3.4.4). Catalysed by adenylosuccinate synthase: FY206_02625.
2. N6-(1,2-Dicarboxyethyl)-AMP <=> AMP. N6-(1,2-Dicarboxyethyl)-AMP <=> Fumarate + AMP (R01083, EC 4.3.2.2). Catalysed by adenylosuccinate lyase: purB.
3. AMP <=> ADP. ATP + AMP <=> 2 ADP (R00127, EC 2.7.4.3). Catalysed by adenylate kinase: FY206_06535.
4. ADP <=> ATP. ATP + NDP <=> ADP + Nucleoside triphosphate (R00331, EC 2.7.4.6). Catalysed by nucleoside-diphosphate kinase: FY206_18230.

[Reaction sequence 53]
1. L-Arginine <=> Agmatine. L-Arginine <=> Agmatine + CO2 (R00566, EC 4.1.1.19). Catalysed by arginine decarboxylase: speA (FY206_20460).
2. Agmatine <=> Putrescine. Agmatine + H2O <=> Putrescine + Urea (R01157, EC 3.5.3.11). Catalysed by agmatinase: speB (FY206_20425).
3. New starting compound: S-Adenosyl-L-methionine <=> S-Adenosylmethioninamine. Reaction R00178 (speD), as in step 2 of reaction sequence 8.
4. S-Adenosylmethioninamine + Putrescine <=> Spermidine. Reaction R01920 (speE), as in step 3 of reaction sequence 8.

[Reaction sequence 54]
1. D-Ribulose 5-phosphate <=> D-Arabinose 5-phosphate. D-Arabinose 5-phosphate <=> D-Ribulose 5-phosphate (R01530, EC 5.3.1.13). Catalysed by arabinose-5-phosphate isomerase: kdsD (FY206_21860).
2. D-Arabinose 5-phosphate <=> 3-Deoxy-D-manno-octulosonate 8-phosphate. 3-Deoxy-D-manno-octulosonate 8-phosphate + Orthophosphate <=> Phosphoenolpyruvate + D-Arabinose 5-phosphate + H2O (R03254, EC 2.5.1.55). Catalysed by 2-dehydro-3-deoxyphosphooctonate aldolase (KDO 8-P synthase): kdsA (FY206_14070).

The pathway described above: Metabolic pathways - Enterobacter chengduensis
KEGG pathway echg01100
